One subsystem of AGORA2 Enterococcus faecalis T1, a genome-scale metabolic model of Enterococcus faecalis T1, version 2.01: 179 reactions and 65 genes (part 1 of 2).

1. 2-Acetyl-1-alkyl-sn-glycerol acetylhydrolase
   1-Alkyl-2-acetyl-sn-glycerol + H2O ⇌ 1-Alkyl-sn-glycerol + Acetate + H+  (cytosol)
   Genes: WP_002357369.1

2. 14-methyl-hexa-decanoyl-ACP[acyl-carrier-protein] transferase, EC 2.3.1.180
   14-methyl-hexa-decanoyl-ACP + CoA ⇌ acyl carrier protein + fa12coa,Anteiso-C17:0 CoA Anteisoheptadecanoyl-CoA  (cytosol)
   Genes: EFAG_RS11895 or WP_002356280.1

3. 2-methylbutanoyl-CoA[acyl-carrier-protein] transferase, EC 2.3.1.180
   2-methylbutanoyl-CoA(4-) + acyl carrier protein ⇌ 2-methylbutanoyl-ACP,2-methylbutyryl-ACP + CoA  (cytosol)
   Genes: WP_002356280.1 or EFAG_RS11895

4. 12-methyl-tetra-decanoyl-ACP[acyl-carrier-protein] transferase, EC 2.3.1.180
   12-methyl-tetra-decanoyl-ACP + CoA ⇌ acyl carrier protein + fa4coa,Anteiso-C15:0 CoA Anteisopentadecanoyl-CoA  (cytosol)
   Genes: WP_002356280.1 or EFAG_RS11895

5. 2-methylpropionyl-CoA[acyl-carrier-protein] transferase, EC 2.3.1.180
   acyl carrier protein + isobutyryl-CoA(4-) ⇌ 2-methylpropionyl-ACP,isobutyryl-ACP + CoA  (cytosol)
   Genes: EFAG_RS11895 or WP_002356280.1

6. 14-methyl-pentadecanoyl-ACP[acyl-carrier-protein] transferase, EC 2.3.1.180
   14-methyl-pentadecanoyl-ACP + CoA ⇌ acyl carrier protein + fa6coa,Iso-C16:0 CoA Isohexadecanoyl-CoA  (cytosol)
   Genes: WP_002356280.1 or EFAG_RS11895

7. 15-methyl-hexa-decanoyl-ACP[acyl-carrier-protein] transferase, EC 2.3.1.180
   15-methyl-hexa-decanoyl-ACP + CoA ⇌ acyl carrier protein + fa11coa, Iso-C17:0 CoA Isoheptadecanoyl-CoA  (cytosol)
   Genes: EFAG_RS11895 or WP_002356280.1

8. 13-methyl-tetra-decanoyl-ACP[acyl-carrier-protein] transferase, EC 2.3.1.180
   13-methyl-tetra-decanoyl-ACP + CoA ⇌ acyl carrier protein + fa3coa,Iso-C15:0 CoA Isopentadecanoyl-CoA  (cytosol)
   Genes: EFAG_RS11895 or WP_002356280.1

9. 12-methyl-tridecanoyl-ACP[acyl-carrier-protein] transferase, EC 2.3.1.180
   12-methyl-tridecanoyl-ACP + CoA ⇌ acyl carrier protein + fa1coa,Iso-C14:0 CoA Isotetradecanoyl-CoA  (cytosol)
   Genes: EFAG_RS11895 or WP_002356280.1

10. 3-methylbutanoyl-CoA[acyl-carrier-protein] transferase, EC 2.3.1.180
   acyl carrier protein + Isovaleryl-CoA ⇌ 3-methylbutanoyl-ACP,isovaleryl-ACP + CoA  (cytosol)
   Genes: EFAG_RS11895 or WP_002356280.1

11. hexadecanoyl-ACP[acyl-carrier-protein] transferase, EC 2.3.1.180
   CoA + Palmitoyl-ACP (n-C16:0ACP) ⇌ acyl carrier protein + Palmitoyl-CoA (n-C16:0CoA)  (cytosol)
   Genes: EFAG_RS11895 or WP_002356280.1

12. stearyl-ACP[acyl-carrier-protein] transferase, EC 2.3.1.180
   CoA + Octadecanoyl-ACP (n-C18:0ACP) ⇌ acyl carrier protein + Stearoyl-CoA (n-C18:0CoA)  (cytosol)
   Genes: WP_002356280.1 or EFAG_RS11895

13. tetradecanoyl-ACP[acyl-carrier-protein] transferase, EC 2.3.1.180
   CoA + Myristoyl-ACP (n-C14:0ACP) ⇌ acyl carrier protein + Tetradecanoyl-CoA (n-C14:0CoA)  (cytosol)
   Genes: EFAG_RS11895 or WP_002356280.1

14. myristoyl-1-acylglycerol-3-phosphate O-acyltransferase, EC 2.3.1.51
   1-tetradecanoyl-sn-glycerol 3-phosphate + Tetradecanoyl-CoA (n-C14:0CoA) → CoA + 1,2-ditetradecanoyl-sn-glycerol 3-phosphate  (cytosol)
   Genes: WP_002356461.1 or EFAG_RS12545

15. CDP-diacylglycerol synthetase (n-C14:0), EC 2.7.7.41
   CTP + H+ + 1,2-ditetradecanoyl-sn-glycerol 3-phosphate → CDP-1,2-ditetradecanoylglycerol + Diphosphate  (cytosol)
   Genes: EFAG_RS13295 or WP_002356647.1

16. Phosphatidylglycerol synthase (n-C14:0), EC 2.7.8.5
   CDP-1,2-ditetradecanoylglycerol + Glycerol 3-phosphate → CMP + H+ + Phosphatidylglycerophosphate (ditetradecanoyl, n-C14:0)  (cytosol)
   Genes: WP_002365382.1 or EFAG_RS06260

17. phosphatidylglycerol phosphate phosphatase (n-C14:0), EC 3.1.3.27
   H2O + Phosphatidylglycerophosphate (ditetradecanoyl, n-C14:0) → Phosphatidylglycerol (ditetradecanoyl, n-C14:0) + phosphate  (cytosol)
   Genes: WP_002355457.1

18. myristoyl-cardiolipin synthase, EC 2.7.8.-
   2 Phosphatidylglycerol (ditetradecanoyl, n-C14:0) ⇌ cardiolipin (tetratetradecanoyl, n-C14:0) + Glycerol  (cytosol)
   Genes: EFAG_RS08495 or EFAG_RS16770

19. palmitoyl-cardiolipin synthase, EC 2.7.8.-
   2 Phosphatidylglycerol (dihexadecanoyl, n-C16:0) ⇌ cardiolipin (tetrahexadecanoyl, n-C16:0) + Glycerol  (cytosol)
   Genes: EFAG_RS08495 or EFAG_RS16770

20. stearoyl-cardiolipin synthase, EC 2.7.8.-
   2 Phosphatidylglycerol (dioctadecanoyl, n-C18:0) ⇌ cardiolipin (tetraoctadecanoyl, n-C18:0) + Glycerol  (cytosol)
   Genes: EFAG_RS16770 or EFAG_RS08495

21. anteisopentadecanoyl-cardiolipin synthase, EC 2.7.8.-
   2 Phosphatidylglycerol (12-methyl-tetradecanoyl, anteiso-C15) ⇌ cardiolipin (12-methyl-tetradecanoyl, anteiso-C15) + Glycerol  (cytosol)
   Genes: EFAG_RS08495 or EFAG_RS16770

22. anteisoheptadecanoyl-cardiolipin synthase, EC 2.7.8.-
   2 Phosphatidylglycerol (14-methyl-hexadecanoyl, anteiso-C17) ⇌ cardiolipin (14-methyl-hexadecanoyl, anteiso-C17) + Glycerol  (cytosol)
   Genes: EFAG_RS16770 or EFAG_RS08495

23. isotetradecanoyl-cardiolipin synthase, EC 2.7.8.-
   2 Phosphatidylglycerol (12-methyltridecanoyl, iso-C14) ⇌ cardiolipin (12-methyl-tridecanoyl, iso-C14) + Glycerol  (cytosol)
   Genes: EFAG_RS08495 or EFAG_RS16770

24. isopentadecanoyl-cardiolipin synthase, EC 2.7.8.-
   2 Phosphatidylglycerol (13-methyltetradecanoyl, iso-C15) ⇌ cardiolipin (13-methyl-tetradecanoyl, iso-C15) + Glycerol  (cytosol)
   Genes: EFAG_RS08495 or EFAG_RS16770

25. isohexadecanoyl-cardiolipin synthase, EC 2.7.8.-
   2 Phosphatidylglycerol (14-methylpentadecanoyl, iso-C16) ⇌ cardiolipin (14-methyl-pentadecanoyl, iso-C16) + Glycerol  (cytosol)
   Genes: EFAG_RS16770 or EFAG_RS08495

26. isoheptadecanoyl-cardiolipin synthase, EC 2.7.8.-
   2 Phosphatidylglycerol (15-methyl-hexadecanoyl, iso-C17) ⇌ cardiolipin (15-methyl-hexadecanoyl, iso-C17) + Glycerol  (cytosol)
   Genes: EFAG_RS16770 or EFAG_RS08495

27. cardiolipin synthase
   2 Phosphatidylglycerol ⇌ cardiolipin + Glycerol  (cytosol)
   Genes: WP_002385799.1 or WP_002356916.1

28. Glycerol dehydrogenase, EC 1.1.1.6
   Glycerol + NAD+ → glycerone + H+ + NADH  (cytosol)
   Genes: (WP_002363858.1 or EFAG_RS09750 or WP_002355771.1 or EFAG_RS06290 or EFAG_RS17670) or (WP_002363858.1 or EFAG_RS09750 or WP_002355771.1 or EFAG_RS06290 or EFAG_RS17670)

29. Glycerol Kinase, EC 2.7.1.30
   ATP + Glycerol → ADP + Glycerol 3-phosphate + H+  (cytosol)
   Genes: WP_002357138.1 or EFAG_RS15170

30. glycerol-3-phosphate acyltransferase (C12:0), EC 2.3.1.15
   Dodecanoyl-ACP (n-C12:0ACP) + Glycerol 3-phosphate → 1-acyl-sn-glycerol 3-phosphate(2-) + acyl carrier protein  (cytosol)
   Genes: WP_002360243.1 or (EFAG_RS06445 and EFAG_RS16615)

31. 1-tetradecanoyl-sn-glycerol 3-phosphate O-acyltransferase (n-C12:0), EC 2.3.1.51
   1-acyl-sn-glycerol 3-phosphate(2-) + Dodecanoyl-ACP (n-C12:0ACP) → acyl carrier protein + 1,2-didodecanoyl-sn-glycerol 3-phosphate  (cytosol)
   Genes: EFAG_RS12545 or WP_002356461.1

32. CDP-diacylglycerol synthetase (n-C12:0), EC 2.7.7.41
   CTP + H+ + 1,2-didodecanoyl-sn-glycerol 3-phosphate → CDP-1,2-didodecanoylglycerol + Diphosphate  (cytosol)
   Genes: WP_002356647.1 or EFAG_RS13295

33. Phosphatidylglycerol synthase (n-C12:0), EC 2.7.8.5
   CDP-1,2-didodecanoylglycerol + Glycerol 3-phosphate → CMP + H+ + Phosphatidylglycerophosphate (didodecanoyl, n-C12:0)  (cytosol)
   Genes: WP_002365382.1 or EFAG_RS06260

34. phosphatidylglycerol phosphate phosphatase (n-C14:0), EC 3.1.3.27
   H2O + Phosphatidylglycerophosphate (didodecanoyl, n-C12:0) → Phosphatidylglycerol (didodecanoyl, n-C12:0) + phosphate  (cytosol)
   Genes: WP_002355457.1

35. Lysophospholipase L1 (2-acylglycerophosphotidate, n-C12:0), EC 3.1.1.5
   1-acyl-sn-glycerol 3-phosphate(2-) + H2O → laurate + Glycerol 3-phosphate + H+  (cytosol)
   Genes: EFAG_RS11230 or EFAG_RS08310 or WP_002355392.1

36. glycerol-3-phosphate acyltransferase (C14:0), EC 2.3.1.15
   Glycerol 3-phosphate + Myristoyl-ACP (n-C14:0ACP) → 1-tetradecanoyl-sn-glycerol 3-phosphate + acyl carrier protein  (cytosol)
   Genes: WP_002360243.1 or (EFAG_RS06445 and EFAG_RS16615)

37. 1-tetradecanoyl-sn-glycerol 3-phosphate O-acyltransferase (n-C14:0), EC 2.3.1.51
   1-tetradecanoyl-sn-glycerol 3-phosphate + Myristoyl-ACP (n-C14:0ACP) → acyl carrier protein + 1,2-ditetradecanoyl-sn-glycerol 3-phosphate  (cytosol)
   Genes: EFAG_RS12545 or WP_002356461.1

38. Lysophospholipase L1 (2-acylglycerophosphotidate, n-C14:0), EC 3.1.1.5
   1-tetradecanoyl-sn-glycerol 3-phosphate + H2O → Glycerol 3-phosphate + H+ + tetradecanoate (n-C14:0)  (cytosol)
   Genes: WP_002355392.1 or EFAG_RS08310 or EFAG_RS11230

39. glycerol-3-phosphate acyltransferase (C14:1), EC 2.3.1.15
   Glycerol 3-phosphate + cis-tetradec-7-enoyl-[acyl-carrier protein] (n-C14:1) → 1-tetradec-7-enoyl-sn-glycerol 3-phosphate + acyl carrier protein  (cytosol)
   Genes: WP_002360243.1 or (EFAG_RS06445 and EFAG_RS16615)

40. 1-tetradec-7-enoyl-sn-glycerol 3-phosphate O-acyltransferase (n-C14:1), EC 2.3.1.51
   1-tetradec-7-enoyl-sn-glycerol 3-phosphate + cis-tetradec-7-enoyl-[acyl-carrier protein] (n-C14:1) → acyl carrier protein + 1,2-ditetradec-7-enoyl-sn-glycerol 3-phosphate  (cytosol)
   Genes: WP_002356461.1 or EFAG_RS12545

41. CDP-diacylglycerol synthetase (n-C14:1), EC 2.7.7.41
   CTP + H+ + 1,2-ditetradec-7-enoyl-sn-glycerol 3-phosphate → CDP-1,2-ditetradec-7-enoylglycerol + Diphosphate  (cytosol)
   Genes: WP_002356647.1 or EFAG_RS13295

42. Phosphatidylglycerol synthase (n-C14:1), EC 2.7.8.5
   CDP-1,2-ditetradec-7-enoylglycerol + Glycerol 3-phosphate → CMP + H+ + Phosphatidylglycerophosphate (ditetradec-7-enoyl, n-C14:1)  (cytosol)
   Genes: EFAG_RS06260 or WP_002365382.1

43. phosphatidylglycerol phosphate phosphatase (n-C14:1), EC 3.1.3.27
   H2O + Phosphatidylglycerophosphate (ditetradec-7-enoyl, n-C14:1) → Phosphatidylglycerol (ditetradec-7-enoyl, n-C14:1) + phosphate  (cytosol)
   Genes: WP_002355457.1

44. Lysophospholipase L1 (2-acylglycerophosphotidate, n-C14:1), EC 3.1.1.5
   1-tetradec-7-enoyl-sn-glycerol 3-phosphate + H2O → Glycerol 3-phosphate + H+ + tetradecenoate (n-C14:1)  (cytosol)
   Genes: EFAG_RS11230 or EFAG_RS08310 or WP_002355392.1

45. glycerol-3-phosphate acyltransferase (C16:0), EC 2.3.1.15
   Glycerol 3-phosphate + Palmitoyl-ACP (n-C16:0ACP) → 1-hexadecanoyl-sn-glycerol 3-phosphate + acyl carrier protein  (cytosol)
   Genes: WP_002360243.1 or (EFAG_RS16615 and EFAG_RS06445)

46. palmitoyl-1-acylglycerol-3-phosphate O-acyltransferase, EC 2.3.1.51
   1-hexadecanoyl-sn-glycerol 3-phosphate + Palmitoyl-CoA (n-C16:0CoA) → CoA + 1,2-dihexadecanoyl-sn-glycerol 3-phosphate  (cytosol)
   Genes: WP_002356461.1 or EFAG_RS12545

47. CDP-diacylglycerol synthetase (n-C16:0), EC 2.7.7.41
   CTP + H+ + 1,2-dihexadecanoyl-sn-glycerol 3-phosphate → CDP-1,2-dihexadecanoylglycerol + Diphosphate  (cytosol)
   Genes: EFAG_RS13295 or WP_002356647.1

48. Phosphatidylglycerol synthase (n-C16:0), EC 2.7.8.5
   CDP-1,2-dihexadecanoylglycerol + Glycerol 3-phosphate → CMP + H+ + Phosphatidylglycerophosphate (dihexadecanoyl, n-C16:0)  (cytosol)
   Genes: WP_002365382.1 or EFAG_RS06260

49. phosphatidylglycerol phosphate phosphatase (n-C16:0), EC 3.1.3.27
   H2O + Phosphatidylglycerophosphate (dihexadecanoyl, n-C16:0) → Phosphatidylglycerol (dihexadecanoyl, n-C16:0) + phosphate  (cytosol)
   Genes: WP_002355457.1

50. 1-hexadecanoyl-sn-glycerol 3-phosphate O-acyltransferase (n-C16:0), EC 2.3.1.51
   1-hexadecanoyl-sn-glycerol 3-phosphate + Palmitoyl-ACP (n-C16:0ACP) → acyl carrier protein + 1,2-dihexadecanoyl-sn-glycerol 3-phosphate  (cytosol)
   Genes: EFAG_RS12545 or WP_002356461.1

51. Lysophospholipase L1 (2-acylglycerophosphotidate, n-C16:0), EC 3.1.1.5
   1-hexadecanoyl-sn-glycerol 3-phosphate + H2O → Glycerol 3-phosphate + H+ + Hexadecanoate (n-C16:0)  (cytosol)
   Genes: EFAG_RS11230 or EFAG_RS08310 or WP_002355392.1

52. glycerol-3-phosphate acyltransferase (C16:1), EC 2.3.1.15
   Glycerol 3-phosphate + cis-hexadec-9-enoyl-[acyl-carrier protein] (n-C16:1) → 1-hexadec-9-enoyl-sn-glycerol 3-phosphate + acyl carrier protein  (cytosol)
   Genes: WP_002360243.1 or (EFAG_RS06445 and EFAG_RS16615)

53. 1-hexadec-7-enoyl-sn-glycerol 3-phosphate O-acyltransferase (n-C16:1), EC 2.3.1.51
   1-hexadec-9-enoyl-sn-glycerol 3-phosphate + cis-hexadec-9-enoyl-[acyl-carrier protein] (n-C16:1) → acyl carrier protein + 1,2-dihexadec-9-enoyl-sn-glycerol 3-phosphate  (cytosol)
   Genes: WP_002356461.1 or EFAG_RS12545

54. CDP-diacylglycerol synthetase (n-C16:1), EC 2.7.7.41
   CTP + H+ + 1,2-dihexadec-9-enoyl-sn-glycerol 3-phosphate → CDP-1,2-dihexadec-9-enoylglycerol + Diphosphate  (cytosol)
   Genes: EFAG_RS13295 or WP_002356647.1

55. Phosphatidylglycerol synthase (n-C16:1), EC 2.7.8.5
   CDP-1,2-dihexadec-9-enoylglycerol + Glycerol 3-phosphate → CMP + H+ + Phosphatidylglycerophosphate (dihexadec-9-enoyl, n-C16:1)  (cytosol)
   Genes: EFAG_RS06260 or WP_002365382.1

56. phosphatidylglycerol phosphate phosphatase (n-C16:1), EC 3.1.3.27
   H2O + Phosphatidylglycerophosphate (dihexadec-9-enoyl, n-C16:1) → Phosphatidylglycerol (dihexadec-9-enoyl, n-C16:1) + phosphate  (cytosol)
   Genes: WP_002355457.1

57. Lysophospholipase L1 (2-acylglycerophosphotidate, n-C16:1), EC 3.1.1.5
   1-hexadec-9-enoyl-sn-glycerol 3-phosphate + H2O → Glycerol 3-phosphate + H+ + Hexadecenoate (n-C16:1)  (cytosol)
   Genes: WP_002355392.1 or EFAG_RS08310 or EFAG_RS11230

58. glycerol-3-phosphate acyltransferase (C18:0), EC 2.3.1.15
   Glycerol 3-phosphate + Octadecanoyl-ACP (n-C18:0ACP) → 1-octadecanoyl-sn-glycerol 3-phosphate + acyl carrier protein  (cytosol)
   Genes: WP_002360243.1 or (EFAG_RS06445 and EFAG_RS16615)

59. stearoyl-1-acylglycerol-3-phosphate O-acyltransferase, EC 2.3.1.51
   1-octadecanoyl-sn-glycerol 3-phosphate + Stearoyl-CoA (n-C18:0CoA) → CoA + 1,2-dioctadecanoyl-sn-glycerol 3-phosphate  (cytosol)
   Genes: WP_002356461.1 or EFAG_RS12545

60. CDP-diacylglycerol synthetase (n-C18:0), EC 2.7.7.41
   CTP + H+ + 1,2-dioctadecanoyl-sn-glycerol 3-phosphate → CDP-1,2-dioctadecanoylglycerol + Diphosphate  (cytosol)
   Genes: WP_002356647.1 or EFAG_RS13295

61. Phosphatidylglycerol synthase (n-C18:0), EC 2.7.8.5
   CDP-1,2-dioctadecanoylglycerol + Glycerol 3-phosphate → CMP + H+ + Phosphatidylglycerophosphate (dioctadecanoyl, n-C18:0)  (cytosol)
   Genes: WP_002365382.1 or EFAG_RS06260

62. phosphatidylglycerol phosphate phosphatase (n-C18:0), EC 3.1.3.27
   H2O + Phosphatidylglycerophosphate (dioctadecanoyl, n-C18:0) → Phosphatidylglycerol (dioctadecanoyl, n-C18:0) + phosphate  (cytosol)
   Genes: WP_002355457.1

63. Phosphatidylserine syntase (n-C18:0), EC 2.7.8.8
   CDP-1,2-dioctadecanoylglycerol + L-serine → CMP + H+ + phosphatidylserine (dioctadecanoyl, n-C18:0)  (cytosol)

64. Phosphatidylserine decarboxylase (n-C18:0), EC 4.1.1.65
   H+ + phosphatidylserine (dioctadecanoyl, n-C18:0) → CO2 + phosphatidylethanolamine (dioctadecanoyl, n-C18:0)  (cytosol)

65. Phosphatidate phosphatase (n-C18:0), EC 3.1.3.4
   H2O + 1,2-dioctadecanoyl-sn-glycerol 3-phosphate → 1,2-Diacyl-sn-glycerol (dioctadecanoyl, n-C18:0) + phosphate  (cytosol)

66. diacylglycerol kinase (n-C18:0), EC 2.7.1.107
   1,2-Diacyl-sn-glycerol (dioctadecanoyl, n-C18:0) + ATP → ADP + H+ + 1,2-dioctadecanoyl-sn-glycerol 3-phosphate  (cytosol)
   Genes: WP_002392579.1 or EFAG_RS13645 or WP_002355572.1 or WP_002356498.1 or WP_002356519.1

67. 1-octadecanoyl-sn-glycerol 3-phosphate O-acyltransferase (n-C18:0), EC 2.3.1.51
   1-octadecanoyl-sn-glycerol 3-phosphate + Octadecanoyl-ACP (n-C18:0ACP) → acyl carrier protein + 1,2-dioctadecanoyl-sn-glycerol 3-phosphate  (cytosol)
   Genes: WP_002356461.1 or EFAG_RS12545

68. Lysophospholipase L1 (2-acylglycerophosphotidate, n-C18:0), EC 3.1.1.5
   1-octadecanoyl-sn-glycerol 3-phosphate + H2O → Glycerol 3-phosphate + H+ + octadecanoate (n-C18:0)  (cytosol)
   Genes: EFAG_RS08310 or WP_002355392.1 or EFAG_RS11230

69. glycerol-3-phosphate acyltransferase (C18:1), EC 2.3.1.15
   Glycerol 3-phosphate + cis-octadec-11-enoyl-[acyl-carrier protein] (n-C18:1) → 1-octadec-11-enoyl-sn-glycerol 3-phosphate + acyl carrier protein  (cytosol)
   Genes: WP_002360243.1 or (EFAG_RS16615 and EFAG_RS06445)

70. 1-octadec-7-enoyl-sn-glycerol 3-phosphate O-acyltransferase (n-C18:1), EC 2.3.1.51
   1-octadec-11-enoyl-sn-glycerol 3-phosphate + cis-octadec-11-enoyl-[acyl-carrier protein] (n-C18:1) → acyl carrier protein + 1,2-dioctadec-11-enoyl-sn-glycerol 3-phosphate  (cytosol)
   Genes: EFAG_RS12545 or WP_002356461.1

71. CDP-diacylglycerol synthetase (n-C18:1), EC 2.7.7.41
   CTP + H+ + 1,2-dioctadec-11-enoyl-sn-glycerol 3-phosphate → CDP-1,2-dioctadec-11-enoylglycerol + Diphosphate  (cytosol)
   Genes: EFAG_RS13295 or WP_002356647.1

72. Phosphatidylglycerol synthase (n-C18:1), EC 2.7.8.5
   CDP-1,2-dioctadec-11-enoylglycerol + Glycerol 3-phosphate → CMP + H+ + Phosphatidylglycerophosphate (dioctadec-11-enoyl, n-C18:1)  (cytosol)
   Genes: EFAG_RS06260 or WP_002365382.1

73. phosphatidylglycerol phosphate phosphatase (n-C18:1), EC 3.1.3.27
   H2O + Phosphatidylglycerophosphate (dioctadec-11-enoyl, n-C18:1) → Phosphatidylglycerol (dioctadec-11-enoyl, n-C18:1) + phosphate  (cytosol)
   Genes: WP_002355457.1

74. Lysophospholipase L1 (2-acylglycerophosphotidate, n-C18:1), EC 3.1.1.5
   1-octadec-11-enoyl-sn-glycerol 3-phosphate + H2O → Glycerol 3-phosphate + H+ + octadecenoate (n-C18:1)  (cytosol)
   Genes: EFAG_RS11230 or EFAG_RS08310 or WP_002355392.1

75. anteisopentadecanoyl-glycerol-3-phosphate O-acyltransferase, EC 2.3.1.15
   fa4coa,Anteiso-C15:0 CoA Anteisopentadecanoyl-CoA + Glycerol 3-phosphate + H+ → 1-anteisopentadecanoyl-sn-glycerol 3-phosphate (12-methyl-tetradecanoyl, anteiso-C15) + CoA  (cytosol)
   Genes: WP_002360243.1 or (EFAG_RS06445 and EFAG_RS16615)

76. anteisopentadecanoyl-1-acylglycerol-3-phosphate O-acyltransferase, EC 2.3.1.51
   1-anteisopentadecanoyl-sn-glycerol 3-phosphate (12-methyl-tetradecanoyl, anteiso-C15) + fa4coa,Anteiso-C15:0 CoA Anteisopentadecanoyl-CoA → CoA + H+ + 1,2-dianteisopentadecanoyl-sn-glycerol 3-phosphate (12-methyl-tetradecanoyl, anteiso-C15)  (cytosol)
   Genes: WP_002356461.1 or EFAG_RS12545

77. anteisopentadecanoyl-phosphatidate cytidylyltransferase, EC 2.7.7.41
   CTP + H+ + 1,2-dianteisopentadecanoyl-sn-glycerol 3-phosphate (12-methyl-tetradecanoyl, anteiso-C15) → CDP-1,2-dianteisopentadecanoylglycerol (12-methyl-tetradecanoyl, anteiso-C15) + Diphosphate  (cytosol)
   Genes: EFAG_RS13295 or WP_002356647.1

78. anteisopentadecanoyl-CDPdiacylglycerolsn-glycerol-3-phosphate 3-phosphatidyltransferase, EC 2.7.8.5
   CDP-1,2-dianteisopentadecanoylglycerol (12-methyl-tetradecanoyl, anteiso-C15) + Glycerol 3-phosphate → CMP + H+ + Phosphatidylglycerophosphate (12-methyl-tetradecanoyl, anteiso-C15)  (cytosol)
   Genes: WP_002365382.1 or EFAG_RS06260

79. anteisopentadecanoyl-Phosphatidylglycerophosphate phosphohydrolase, EC 3.1.3.27
   H2O + Phosphatidylglycerophosphate (12-methyl-tetradecanoyl, anteiso-C15) → Phosphatidylglycerol (12-methyl-tetradecanoyl, anteiso-C15) + phosphate  (cytosol)
   Genes: WP_002355457.1

80. anteisoheptadecanoyl-glycerol-3-phosphate O-acyltransferase, EC 2.3.1.15
   fa12coa,Anteiso-C17:0 CoA Anteisoheptadecanoyl-CoA + Glycerol 3-phosphate → 1-anteisoheptadecanoyl-sn-glycerol 3-phosphate (14-methyl-hexadecanoyl, anteiso-C17) + CoA  (cytosol)
   Genes: WP_002360243.1 or (EFAG_RS16615 and EFAG_RS06445)

81. anteisoheptadecanoyl-1-acylglycerol-3-phosphate O-acyltransferase, EC 2.3.1.51
   1-anteisoheptadecanoyl-sn-glycerol 3-phosphate (14-methyl-hexadecanoyl, anteiso-C17) + fa12coa,Anteiso-C17:0 CoA Anteisoheptadecanoyl-CoA → CoA + 1,2-dianteisoheptadecanoyl-sn-glycerol 3-phosphate (14-methyl-hexadecanoyl, anteiso-C17)  (cytosol)
   Genes: WP_002356461.1 or EFAG_RS12545

82. anteisoheptadecanoyl-phosphatidate cytidylyltransferase, EC 2.7.7.41
   CTP + H+ + 1,2-dianteisoheptadecanoyl-sn-glycerol 3-phosphate (14-methyl-hexadecanoyl, anteiso-C17) → CDP-1,2-dianteisoheptadecanoylglycerol (14-methyl-hexadecanoyl, anteiso-C17) + Diphosphate  (cytosol)
   Genes: EFAG_RS13295 or WP_002356647.1

83. anteisoheptadecanoyl-CDPdiacylglycerolsn-glycerol-3-phosphate 3-phosphatidyltransferase, EC 2.7.8.5
   CDP-1,2-dianteisoheptadecanoylglycerol (14-methyl-hexadecanoyl, anteiso-C17) + Glycerol 3-phosphate → CMP + H+ + Phosphatidylglycerophosphate (14-methyl-hexadecanoyl, anteiso-C17)  (cytosol)
   Genes: EFAG_RS06260 or WP_002365382.1

84. anteisoheptadecanoyl-Phosphatidylglycerophosphate phosphohydrolase, EC 3.1.3.27
   H2O + Phosphatidylglycerophosphate (14-methyl-hexadecanoyl, anteiso-C17) → Phosphatidylglycerol (14-methyl-hexadecanoyl, anteiso-C17) + phosphate  (cytosol)
   Genes: WP_002355457.1

85. anteisoheptadecanoyl-CDPdiacylglycerol-serine O-phosphatidyltransferase, EC 2.7.8.8
   CDP-1,2-dianteisoheptadecanoylglycerol (14-methyl-hexadecanoyl, anteiso-C17) + L-serine → CMP + H+ + Phosphatidylserine (14-methyl-hexadecanoyl, anteiso-C17)  (cytosol)

86. anteisoheptadecanoyl-phosphatidylserine decarboxylase, EC 4.1.1.65
   H+ + Phosphatidylserine (14-methyl-hexadecanoyl, anteiso-C17) → CO2 + Phosphatidylethanolamine (14-methyl-hexadecanoyl, anteiso-C17)  (cytosol)

87. anteisoheptadecanoyl-phosphatidic acid phosphatase, EC 3.1.3.4
   H2O + 1,2-dianteisoheptadecanoyl-sn-glycerol 3-phosphate (14-methyl-hexadecanoyl, anteiso-C17) → 1,2-Dianteisoheptadecanoyl-sn-glycerol + phosphate  (cytosol)

88. anteisoheptadecanoyl-UDP-glucosyltransferase (monoglucosyl)
   1,2-Dianteisoheptadecanoyl-sn-glycerol + UDPglucose ⇌ H+ + Monoglucosyl-1,2 dianteisoheptadecanoylglycerol + UDP  (cytosol)

89. anteisoheptadecanoyl-UDP-glucosyltransferase (diglucosyl)
   Monoglucosyl-1,2 dianteisoheptadecanoylglycerol + UDPglucose ⇌ Diglucosyl-1,2 dianteisoheptadecanoylglycerol + H+ + UDP  (cytosol)

90. anteisoheptadecanoyl-Diacylglycerol kinase, EC 2.7.1.107
   1,2-Dianteisoheptadecanoyl-sn-glycerol + ATP → ADP + H+ + 1,2-dianteisoheptadecanoyl-sn-glycerol 3-phosphate (14-methyl-hexadecanoyl, anteiso-C17)  (cytosol)
   Genes: WP_002356519.1 or WP_002356498.1 or WP_002392579.1 or WP_002355572.1 or EFAG_RS13645

91. isotetradecanoyl-glycerol-3-phosphate O-acyltransferase, EC 2.3.1.15
   Glycerol 3-phosphate + H+ + fa1coa,Iso-C14:0 CoA Isotetradecanoyl-CoA → 1-isotetradecanoyl-sn-glycerol 3-phosphate (12-methyl-tridecanoyl, iso-C14) + CoA  (cytosol)
   Genes: WP_002360243.1 or (EFAG_RS06445 and EFAG_RS16615)

92. isotetradecanoyl-1-acylglycerol-3-phosphate O-acyltransferase, EC 2.3.1.51
   1-isotetradecanoyl-sn-glycerol 3-phosphate (12-methyl-tridecanoyl, iso-C14) + fa1coa,Iso-C14:0 CoA Isotetradecanoyl-CoA → CoA + H+ + 1,2-diisotetradecanoyl-sn-glycerol 3-phosphate (12-methyl-tridecanoyl, iso-C14)  (cytosol)
   Genes: EFAG_RS12545 or WP_002356461.1

Subsystem: Glycerophospholipid metabolism